A KEGG organism pathway
Organism: Bacillus sp. Man122 (Prokaryotes > Bacteria > Bacilli > Bacillus)
The steps and any description are KEGG's general ones. This genome's genes are matched to them by orthology.
Only part of this genome's gene assignments is listed here.

Reaction sequence 1
1) Nitrate <=> Nitrite. Nitrite + Acceptor + H2O <=> Nitrate + Reduced acceptor (R00798, EC 1.7.99.-). Catalysed by nitrate reductase gamma subunit: narI (MAK48_19245).
2) Nitrite => Ammonia. Ammonia + 3 NAD+ + 2 H2O <=> Nitrite + 3 NADH + 3 H+ (R00787, EC 1.7.1.4). Catalysed by nitrite reductase [NAD(P)H] large subunit: nasD (MAK48_01905), nasB (MAK48_01915). Alternatively: Ammonia + 3 NADP+ + 2 H2O <=> Nitrite + 3 NADPH + 3 H+ (R00789, EC 1.7.1.4). Catalysed by nitrite reductase [NAD(P)H] large subunit: nasD, nasB.

Further reactions
Nitrate => Nitrite. Nitrate + Hydroquinone <=> Nitrite + Quinone + H2O (R09497, EC 1.7.5.1). Catalysed by nitrate reductase gamma subunit: narI.
Ammonia => L-Glutamine. ATP + L-Glutamate + Ammonia <=> ADP + Orthophosphate + L-Glutamine (R00253, EC 6.3.1.2). Catalysed by glutamine synthetase: glnA (MAK48_09380).
L-Glutamate <=> Ammonia. L-Glutamate + NADP+ + H2O <=> 2-Oxoglutarate + Ammonia + NADPH + H+ (R00248, EC 1.4.1.13). Catalysed by glutamate synthase (NADPH) large chain: gltB (MAK48_10185).
L-Glutamine => L-Glutamate. 2 L-Glutamate + NADP+ <=> L-Glutamine + 2-Oxoglutarate + NADPH + H+ (R00114, EC 1.4.1.13). Catalysed by glutamate synthase (NADPH) large chain: gltB.

The pathway described above: Nitrogen metabolism - Bacillus sp. Man122
KEGG pathway bacm00910
Class: Metabolism > Energy metabolism

The biological process of the nitrogen cycle is a complex interplay among different microorganisms catalyzing different reactions, where nitrogen is found in various oxidation states ranging from +5 in nitrate to -3 in ammonia. The core nitrogen cycle involves four reduction pathways and two oxidation pathways. Nitrogen fixation is the process of reducing atmospheric molecular nitrogen to ammonia, a biologically useful reduced form incorporated into amino acids and other vital compounds. The ability of fixing atmospheric nitrogen by the nitrogenase enzyme complex is present in restricted prokaryotes (diazotrophs). The other reduction pathways are assimilatory nitrate reduction and dissimilatory nitrate reduction both for conversion to ammonia, and denitrification. Denitrification is a respiration in which nitrate or nitrite is reduced as a terminal electron acceptor under low oxygen or anoxic conditions, producing gaseous nitrogen compounds (N2, NO and N2O) to the atmosphere. The two oxidation pathways are nitrification and anaerobic ammonium oxidation (anammox). Nitrification is the oxidation of ammonia (NH3) with oxygen into nitrite followed by the oxidation of nitrite into nitrate. The first step is performed by ammonia-oxidizing microorganisms (e.g., Nitrosomonas and Nitrosococcus) and the second step by nitrite-oxidizing microorganisms (e.g., Nitrobacter). Anammox is a biochemical process of oxidizing ammonium (NH4+) into dinitrogen gas (N2) using nitrite as an electron acceptor. It occurs in the anammoxosome, a membrane bound compartment inside the cytoplasm, of anammox bacteria (e.g., Planctomycetes).

Modules complete in this genome
Assimilatory nitrate reduction, nitrate => ammonia (M00531)
